One subsystem of filtered-Reactions.tbl (DriesClose/Validation-PaRMMoSaHN), a genome-scale metabolic model of an organism or community that the file does not name: 3 reactions and 1 gene.

1. rxn04674, EC 2.1.1.163
   S-Adenosyl-L-methionine + Demethylphylloquinone -> H+ + S-Adenosyl-homocysteine + Vitamin K1  (cytosol)
   Genes: KDHFCO_03975

2. S-adenosylmethione:2-demthylmenaquinole methyltransferase (menaquinone 8), EC 2.1.1.163
   S-Adenosyl-L-methionine + 2-Demethylmenaquinol 8 -> H+ + S-Adenosyl-homocysteine + Menaquinol 8  (cytosol)
   Genes: KDHFCO_03975

3. RXN-9220, EC 2.1.1.163
   S-Adenosyl-L-methionine + 2-[(2E,6E,10E,14E,18E)-3,7,11,15,19,23-hexamethyltetracosa-2,6,10,14,18,22-hexaen-1-yl]naphthalene-1,4-diol -> H+ + S-Adenosyl-homocysteine + Menaquinol6  (cytosol)
   Genes: KDHFCO_03975

Subsystem: menaquinol-7 biosynthesis